One subsystem of AGORA2 Shigella dysenteriae 155 74, a genome-scale metabolic model of Shigella dysenteriae 155 74, version 2.01: 13 reactions and 13 genes.

reaction | equation | compartment | EC | gene rule | PMID
adenylsuccinate lyase | N6-(1,2-Dicarboxyethyl)-AMP <-> AMP + Fumarate | cytosol | 4.3.2.2 | SD15574_RS09065 or SD15574_RS13980 | -
adenylosuccinate lyase | (S)-2-[5-Amino-1-(5-phospho-D-ribosyl)imidazole-4-carboxamido]succinate <-> 5-Amino-1-(5-Phospho-D-ribosyl)imidazole-4-carboxamide + Fumarate | cytosol | 4.3.2.2 | SD15574_RS13980 or SD15574_RS09065 | -
Phosphoribosylaminoimidazolecarboxamide Formyltransferase | 10-Formyltetrahydrofolate + 5-Amino-1-(5-Phospho-D-ribosyl)imidazole-4-carboxamide <-> 5-Formamido-1-(5-phospho-D-ribosyl)imidazole-4-carboxamide + 5,6,7,8-Tetrahydrofolate | cytosol | 2.1.2.3 | 766142.3.4390_12.peg | -
IMP Cyclohydrolase | Water + IMP <-> 5-Formamido-1-(5-phospho-D-ribosyl)imidazole-4-carboxamide | cytosol | 2.1.2.3, 3.5.4.10 | 766142.3.4390_12.peg | -
Glutamine Phosphoribosyldiphosphate Amidotransferase | L-glutamine + Water + 5-Phospho-alpha-D-ribose 1-diphosphate -> L-glutamate + Diphosphate + 5-Phospho-beta-D-ribosylamine | cytosol | 2.4.2.14 | 766142.3.2664.peg | -
phosphoribosylglycinamide synthetase | ATP + Glycine + 5-Phospho-beta-D-ribosylamine -> ADP + N1-(5-Phospho-D-ribosyl)glycinamide + proton + hydrogenphosphate | cytosol | 6.3.4.13 | 766142.3.4391.peg | -
phosphoribosylglycinamide formyltransferase, irreversible | 10-Formyltetrahydrofolate + N1-(5-Phospho-D-ribosyl)glycinamide -> N2-Formyl-N1-(5-phospho-D-ribosyl)glycinamide + proton + 5,6,7,8-Tetrahydrofolate | cytosol | 2.1.2.2 | 766142.3.1561_4.peg or 766142.3.2924_3.peg | -
Phosphoribosylformylglycinamidine Synthase | ATP + N2-Formyl-N1-(5-phospho-D-ribosyl)glycinamide + L-glutamine + Water -> ADP + 2-(Formamido)-N1-(5-phospho-D-ribosyl)acetamidine + L-glutamate + proton + hydrogenphosphate | cytosol | 6.3.5.3 | 766142.3.2990_5_6.peg or 766142.3.2990_5_6.peg | -
phosphoribosylaminoimidazole synthase | ATP + 2-(Formamido)-N1-(5-phospho-D-ribosyl)acetamidine -> ADP + 5-amino-1-(5-phospho-D-ribosyl)imidazole + 2 proton + hydrogenphosphate | cytosol | 6.3.3.1 | 766142.3.2923_8.peg | -
Phosphoribosylaminoimidazole carboxylase | 5-amino-1-(5-phospho-D-ribosyl)imidazole + ATP + Bicarbonate -> 5-amino-1-(5-phospho-D-ribosyl)imidazole-4-carboxylate + ADP + proton + hydrogenphosphate | cytosol | 4.1.1.21 | 766142.3.810_9.peg | -
phosphoribosylaminoimidazolesuccinocarboxamide synthase | 5-amino-1-(5-phospho-D-ribosyl)imidazole-4-carboxylate + L-aspartate + ATP -> (S)-2-[5-Amino-1-(5-phospho-D-ribosyl)imidazole-4-carboxamido]succinate + ADP + proton + hydrogenphosphate | cytosol | 6.3.2.6 | 766142.3.2896_10.peg | -
GAR transformylase-T | ATP + Formate + N1-(5-Phospho-D-ribosyl)glycinamide -> ADP + N2-Formyl-N1-(5-phospho-D-ribosyl)glycinamide + proton + hydrogenphosphate | cytosol | 2.1.2.- | SD15574_RS15875 | -
Insosine Kinase | ATP + Inosine -> ADP + proton + IMP | cytosol | 2.7.1.73 | SD15574_RS18615 | -

Subsystem: Purine synthesis